Cardiolipin Biosynthesis CL(14:0/19:0/i-19:0/i-20:0) (SMP0201552)

Organism: Homo sapiens
Category: Metabolic

Summary
Cardiolipin (CL) is an important component of the inner mitochondrial membrane where it constitutes about 20% of the total lipid composition. It is essential for the optimal function of numerous enzymes that are involved in mitochondrial energy metabolism (Wikipedia). Cardiolipin biosynthesis occurs mainly in the mitochondria, but there also exists an alternative synthesis route for CDP-diacylglycerol that takes place in the endoplasmic reticulum. This second route may supplement this pathway. All membrane-localized enzymes are coloured dark green in the image. First, dihydroxyacetone phosphate (or glycerone phosphate) from glycolysis is used by the cytosolic enzyme glycerol-3-phosphate dehydrogenase [NAD(+)] to synthesize sn-glycerol 3-phosphate. Second, the mitochondrial outer membrane enzyme glycerol-3-phosphate acyltransferase esterifies an acyl-group to the sn-1 position of sn-glycerol 3-phosphate to form 1-acyl-sn-glycerol 3-phosphate (lysophosphatidic acid or LPA). Third, the enzyme 1-acyl-sn-glycerol-3-phosphate acyltransferase converts LPA into phosphatidic acid (PA or 1,2-diacyl-sn-glycerol 3-phosphate) by esterifying an acyl-group to the sn-2 position of the glycerol backbone. PA is then transferred to the inner mitochondrial membrane to continue cardiolipin synthesis. Fourth, magnesium-dependent phosphatidate cytidylyltransferase catalyzes the conversion of PA into CDP-diacylglycerol. Fifth, CDP-diacylglycerol--glycerol-3-phosphate 3-phosphatidyltransferase synthesizes phosphatidylglycerophosphate (PGP). Sixth, phosphatidylglycerophosphatase and protein-tyrosine phosphatase dephosphorylates PGP to form phosphatidylglycerol (PG). Last, cardiolipin synthase catalyzes the synthesis of cardiolipin by transferring a phosphatidyl group from a second CDP-diacylglycerol to PG. It requires a divalent metal cation cofactor.

Reactions among these elements
1. Dihydroxyacetone phosphate + NADH => Glycerol 3-phosphate + NAD; catalyst: Glycerol-3-phosphate dehydrogenase [NAD(+)], cytoplasmic (GPD1)
2. Tetradecanoyl-CoA  + Glycerol 3-phosphate => Coenzyme A + LysoPA(14:0/0:0); catalyst: Glycerol-3-phosphate acyltransferase (GPAM), glycerol-3-phosphate acyltransferase

Proteins
Glycerol-3-phosphate dehydrogenase [NAD(+)], cytoplasmic (GPD1, P21695); 1-Acyl-sn-glycerol-3-phosphate acyltransferase epsilon (AGPAT5, Q9NUQ2); Phosphatidate cytidylyltransferase 2 (CDS2, O95674); CDP-diacylglycerol--glycerol-3-phosphate 3-phosphatidyltransferase, mitochondrial (PGS1, Q32NB8); Phosphatidylglycerophosphatase and protein-tyrosine phosphatase 1 (PTPMT1, Q8WUK0); Cardiolipin synthase (CRLS1, Q9UJA2); Glycerol-3-phosphate acyltransferase

Genes in the diagram
GPAM

Metabolites
CDP-DG(i-19:0/i-20:0); Coenzyme A; Cytidine monophosphate; Cytidine triphosphate; Dihydroxyacetone phosphate; Glycerol 3-phosphate; Hydrogen Ion; LysoPA(14:0/0:0); NAD; NADH; Nonadecanoyl-CoA; PG(16:0/16:0); PGP(14:0/19:0); Phosphate; Pyrophosphate; Tetradecanoyl-CoA ; Water

References
PMID 16678169, PMID 21173190, PMID 22409430, PMID 18238778, PMID 16460752, PMID 24549054, PMID 7772607, PMID 14702039, PMID 17974005